KBase model GCF_001263395.1: Inositol phosphate metabolism
Organism: Bifidobacterium actinocoloniiforme DSM 22766
3 reactions and 2 genes.
The model file names no subsystems; reactions are grouped by the subsystem or pathway that their identifiers have in BiGG, VMH, KEGG or MetaCyc, so a group may be only a fragment of its pathway.

1. 1D-myo-Inositol 1-phosphate phosphohydrolase (rxn00881_c0), EC 3.1.3.25
   H2O + Inositol 1-phosphate -> Phosphate + L-Inositol  (cytosol)
   Genes: AB656_RS03520

2. myo-Inositol-1-phosphate synthase (rxn00609_c0)
   Inositol 1-phosphate <-> D-glucose-6-phosphate  (cytosol)
   Genes: AB656_RS05070

3. 1D-myo-Inositol 4-phosphate phosphohydrolase (rxn00882_c0), EC 3.1.3.25
   H2O + Inositol 4-phosphate -> Phosphate + L-Inositol  (cytosol)
   Genes: AB656_RS03520

Genes: AB656_RS03520, AB656_RS05070